One subsystem of C_beijerinckii_13821 (DriesClose/Validation-PaRMMoSaHN), a genome-scale metabolic model of an organism or community that the file does not name: 6 reactions and 5 genes.

- H2O + PPi => 2 Phosphate + H+ in the cytosol. diphosphate phosphohydrolase (EC 3.6.1.1), encoded by EGBHEG_10145.
- H2O + Triphosphate => PPi + Phosphate + H+ in the cytosol. Triphosphate phosphohydrolase (EC 3.6.1.1), encoded by EGBHEG_10145.
- PRPP + Adenine => PPi + H+ + AMP in the cytosol. AMP:diphosphate phospho-D-ribosyltransferase (EC 2.4.2.7), encoded by EGBHEG_10245 or EGBHEG_21595 or EGBHEG_22605.
- PRPP + Guanine => PPi + H+ + GMP in the cytosol. GMP:diphosphate 5-phospho-alpha-D-ribosyltransferase (EC 2.4.2.7), encoded by EGBHEG_03315 or EGBHEG_10245 or EGBHEG_21595 or EGBHEG_22605.
- PRPP + 5-Amino-4-imidazolecarboxyamide => PPi + H+ + AICAR in the cytosol. 1-(5'-Phosphoribosyl)-5-amino-4-imidazolecarboxamide:pyrophosphate phosphoribosyltransferase (EC 2.4.2.7), encoded by EGBHEG_21595.
- PPi + H+ + AICAR <=> PRPP + C04051 in the cytosol. adenine phosphoribosyltransferase (EC 2.4.2.7), encoded by EGBHEG_21595.

Subsystem: glyphosate degradation III